Cardiolipin Biosynthesis CL(14:0/i-15:0/i-21:0/a-25:0) (SMP0203565)

Organism: Homo sapiens
Category: Metabolite Pathway / Metabolic

Reactions among these elements
1. Dihydroxyacetone phosphate + NADH => Glycerol 3-phosphate + NAD; enzyme: Glycerol-3-phosphate dehydrogenase [NAD(+)], cytoplasmic (GPD1)
2. Tetradecanoyl-CoA  + Glycerol 3-phosphate => Coenzyme A + LysoPA(14:0/0:0); enzyme: Glycerol-3-phosphate acyltransferase (GPAM), glycerol-3-phosphate acyltransferase

Proteins
Glycerol-3-phosphate dehydrogenase [NAD(+)], cytoplasmic (GPD1, P21695); 1-Acyl-sn-glycerol-3-phosphate acyltransferase epsilon (AGPAT5, Q9NUQ2); Phosphatidate cytidylyltransferase 2 (CDS2, O95674); CDP-diacylglycerol--glycerol-3-phosphate 3-phosphatidyltransferase, mitochondrial (PGS1, Q32NB8); Phosphatidylglycerophosphatase and protein-tyrosine phosphatase 1 (PTPMT1, Q8WUK0); Cardiolipin synthase (CRLS1, Q9UJA2); Glycerol-3-phosphate acyltransferase

Genes in the diagram
GPAM

Metabolites
CDP-DG(i-21:0/a-25:0); Coenzyme A; Cytidine monophosphate; Cytidine triphosphate; Dihydroxyacetone phosphate; Glycerol 3-phosphate; Hydrogen Ion; Isopentadecanoyl-CoA; LysoPA(14:0/0:0); NAD; NADH; PA(14:0/i-15:0); PG(16:0/16:0); Phosphate; Pyrophosphate; Tetradecanoyl-CoA ; Water

Description
Cardiolipin (CL) is an important component of the inner mitochondrial membrane where it constitutes about 20% of the total lipid composition. It is essential for the optimal function of numerous enzymes that are involved in mitochondrial energy metabolism (Wikipedia). Cardiolipin biosynthesis occurs mainly in the mitochondria, but there also exists an alternative synthesis route for CDP-diacylglycerol that takes place in the endoplasmic reticulum. This second route may supplement this pathway. All membrane-localized enzymes are coloured dark green in the image. First, dihydroxyacetone phosphate (or glycerone phosphate) from glycolysis is used by the cytosolic enzyme glycerol-3-phosphate dehydrogenase [NAD(+)] to synthesize sn-glycerol 3-phosphate. Second, the mitochondrial outer membrane enzyme glycerol-3-phosphate acyltransferase esterifies an acyl-group to the sn-1 position of sn-glycerol 3-phosphate to form 1-acyl-sn-glycerol 3-phosphate (lysophosphatidic acid or LPA). Third, the enzyme 1-acyl-sn-glycerol-3-phosphate acyltransferase converts LPA into phosphatidic acid (PA or 1,2-diacyl-sn-glycerol 3-phosphate) by esterifying an acyl-group to the sn-2 position of the glycerol backbone. PA is then transferred to the inner mitochondrial membrane to continue cardiolipin synthesis. Fourth, magnesium-dependent phosphatidate cytidylyltransferase catalyzes the conversion of PA into CDP-diacylglycerol. Fifth, CDP-diacylglycerol--glycerol-3-phosphate 3-phosphatidyltransferase synthesizes phosphatidylglycerophosphate (PGP). Sixth, phosphatidylglycerophosphatase and protein-tyrosine phosphatase dephosphorylates PGP to form phosphatidylglycerol (PG). Last, cardiolipin synthase catalyzes the synthesis of cardiolipin by transferring a phosphatidyl group from a second CDP-diacylglycerol to PG. It requires a divalent metal cation cofactor.

References
PMID 16678169, PMID 21173190, PMID 22409430, PMID 18238778, PMID 16460752, PMID 24549054, PMID 7772607, PMID 14702039, PMID 17974005